Achromobacter xylosoxidans NJ810_G1325 (cristalzucsd/Achromobacter_xylosoxidans): Glycerophospholipid metabolism (part 1 of 2)
Organism: Achromobacter xylosoxidans
159 reactions and 32 genes.
The model file names no subsystems; reactions are grouped by the subsystem or pathway that their identifiers have in BiGG, VMH, KEGG or MetaCyc, so a group may be only a fragment of its pathway.

- Sn-Glycero-3-phosphocholine + H2O -> H+ + Glycerol 3-phosphate + Choline in the cytoplasm. Glycerophosphodiester phosphodiesterase (Glycerophosphocholine) (EC 3.1.4.46, 3.1.4.2), encoded by fig|85698.283.peg.2188.
- Glycerol 3-phosphate + CDP-1,2-dioctadecanoylglycerol -> H+ + CMP + Phosphatidylglycerophosphate (dioctadecanoyl, n-C18:0) in the cytoplasm. Phosphatidylglycerol synthase (n-C18:0) (EC 2.7.8.5), encoded by fig|85698.283.peg.4072.
- H2O + Phosphatidylglycerophosphate (dioctadecanoyl, n-C18:0) -> Phosphate + Phosphatidylglycerol (dioctadecanoyl, n-C18:0) in the cytoplasm. Phosphatidylglycerol phosphate phosphatase (n-C18:0) (EC 3.1.3.27), encoded by fig|85698.283.peg.882.
- Glycerol 3-phosphate + Cis-tetradec-7-enoyl-[acyl-carrier protein] (n-C14:1) -> 1-tetradec-7-enoyl-sn-glycerol 3-phosphate + Acyl carrier protein in the cytoplasm. Glycerol-3-phosphate acyltransferase (C14:1) (EC 2.3.1.15), encoded by fig|85698.283.peg.4584.
- Cis-tetradec-7-enoyl-[acyl-carrier protein] (n-C14:1) + 1-tetradec-7-enoyl-sn-glycerol 3-phosphate -> 1,2-ditetradec-7-enoyl-sn-glycerol 3-phosphate + Acyl carrier protein in the cytoplasm. 1-tetradec-7-enoyl-sn-glycerol 3-phosphate O-acyltransferase (n-C14:1) (EC 2.3.1.51), encoded by fig|85698.283.peg.5462 or fig|85698.283.peg.5154.
- H+ + 1,2-ditetradec-7-enoyl-sn-glycerol 3-phosphate + CTP -> CDP-1,2-ditetradec-7-enoylglycerol + Diphosphate in the cytoplasm. CDP-diacylglycerol synthetase (n-C14:1) (EC 2.7.7.41), encoded by fig|85698.283.peg.2026.
- Glycerol 3-phosphate + CDP-1,2-ditetradec-7-enoylglycerol -> Phosphatidylglycerophosphate (ditetradec-7-enoyl, n-C14:1) + H+ + CMP in the cytoplasm. Phosphatidylglycerol synthase (n-C14:1), encoded by fig|85698.283.peg.148.
- Phosphatidylglycerophosphate (ditetradec-7-enoyl, n-C14:1) + H2O -> Phosphate + Phosphatidylglycerol (ditetradec-7-enoyl, n-C14:1) in the cytoplasm. Phosphatidylglycerol phosphate phosphatase (n-C14:1), encoded by fig|85698.283.peg.882.
- L-Serine + CDP-1,2-ditetradec-7-enoylglycerol -> H+ + CMP + Phosphatidylserine (ditetradec-7-enoyl, n-C14:1) in the cytoplasm. Phosphatidylserine syntase (n-C14:1), encoded by fig|85698.283.peg.4763.
- H+ + Phosphatidylserine (ditetradec-7-enoyl, n-C14:1) -> Phosphatidylethanolamine (ditetradec-7-enoyl, n-C14:1) + CO2 in the cytoplasm. Phosphatidylserine decarboxylase (n-C14:1), encoded by fig|85698.283.peg.2321.
- Glycerol 3-phosphate + Cis-octadec-11-enoyl-[acyl-carrier protein] (n-C18:1) -> 1-octadec-11-enoyl-sn-glycerol 3-phosphate + Acyl carrier protein in the cytoplasm. Glycerol-3-phosphate acyltransferase (C18:1) (EC 2.3.1.15), encoded by fig|85698.283.peg.4584.
- 1-octadec-11-enoyl-sn-glycerol 3-phosphate + Cis-octadec-11-enoyl-[acyl-carrier protein] (n-C18:1) -> 1,2-dioctadec-11-enoyl-sn-glycerol 3-phosphate + Acyl carrier protein in the cytoplasm. 1-octadec-7-enoyl-sn-glycerol 3-phosphate O-acyltransferase (n-C18:1) (EC 2.3.1.51), encoded by fig|85698.283.peg.5462 or fig|85698.283.peg.5154.
- H+ + 1,2-dioctadec-11-enoyl-sn-glycerol 3-phosphate + CTP -> Diphosphate + CDP-1,2-dioctadec-11-enoylglycerol in the cytoplasm. CDP-diacylglycerol synthetase (n-C18:1) (EC 2.7.7.41), encoded by fig|85698.283.peg.2026.
- Glycerol 3-phosphate + CDP-1,2-dioctadec-11-enoylglycerol -> H+ + CMP + Phosphatidylglycerophosphate (dioctadec-11-enoyl, n-C18:1) in the cytoplasm. Phosphatidylglycerol synthase (n-C18:1) (EC 2.7.8.5), encoded by fig|85698.283.peg.4072.
- H2O + Phosphatidylglycerophosphate (dioctadec-11-enoyl, n-C18:1) -> Phosphate + Phosphatidylglycerol (dioctadec-11-enoyl, n-C18:1) in the cytoplasm. Phosphatidylglycerol phosphate phosphatase (n-C18:1) (EC 3.1.3.27), encoded by fig|85698.283.peg.882.
- 2 S-Adenosyl-L-methionine + Phosphatidylglycerol (dioctadec-11-enoyl, n-C18:1) -> 2 H+ + 2 S-Adenosyl-L-homocysteine + Cyclopropane phosphatidylglycerol (dioctadec-11,12-cyclo-anoyl, n-C18:0 cyclo) in the cytoplasm. Cyclopropane fatty acid synthase (Phosphatidylglycerol, n-C18:0) (EC 2.1.1.79), encoded by fig|85698.283.peg.1343 or fig|85698.283.peg.4123 or fig|85698.283.peg.913.
- L-Serine + CDP-1,2-dioctadec-11-enoylglycerol -> H+ + Phosphatidylserine (dioctadec-11-enoyl, n-C18:1) + CMP in the cytoplasm. Phosphatidylserine syntase (n-C18:1) (EC 2.7.8.8), encoded by fig|85698.283.peg.4763.
- H+ + Phosphatidylserine (dioctadec-11-enoyl, n-C18:1) -> Phosphatidylethanolamine (dioctadec-11-enoyl, n-C18:1) + CO2 in the cytoplasm. Phosphatidylserine decarboxylase (n-C18:1) (EC 4.1.1.65), encoded by fig|85698.283.peg.2321.
- 2 S-Adenosyl-L-methionine + Phosphatidylethanolamine (dioctadec-11-enoyl, n-C18:1) -> 2 H+ + 2 S-Adenosyl-L-homocysteine + Cyclopropane phosphatidylethanolamine (dioctadec-11,12-cyclo-anoyl, n-C18:0 cyclo) in the cytoplasm. Cyclopropane fatty acid synthase (Phosphatidylethanolamine, n-C18:0) (EC 2.1.1.79), encoded by fig|85698.283.peg.1343 or fig|85698.283.peg.4123 or fig|85698.283.peg.913.
- Glycerol 3-phosphate + Myristoyl-ACP (n-C14:0ACP) -> 1-tetradecanoyl-sn-glycerol 3-phosphate + Acyl carrier protein in the cytoplasm. Glycerol-3-phosphate acyltransferase (C14:0) (EC 2.3.1.15), encoded by fig|85698.283.peg.4588.
- 1-tetradecanoyl-sn-glycerol 3-phosphate + Myristoyl-ACP (n-C14:0ACP) -> 1,2-ditetradecanoyl-sn-glycerol 3-phosphate + Acyl carrier protein in the cytoplasm. 1-tetradecanoyl-sn-glycerol 3-phosphate O-acyltransferase (n-C14:0) (EC 2.3.1.51), encoded by fig|85698.283.peg.5462 or fig|85698.283.peg.5154.
- H+ + CTP + 1,2-ditetradecanoyl-sn-glycerol 3-phosphate -> CDP-1,2-ditetradecanoylglycerol + Diphosphate in the cytoplasm. CDP-diacylglycerol synthetase (n-C14:0) (EC 2.7.7.41), encoded by fig|85698.283.peg.2026.
- Glycerol 3-phosphate + CDP-1,2-ditetradecanoylglycerol -> H+ + Phosphatidylglycerophosphate (ditetradecanoyl, n-C14:0) + CMP in the cytoplasm. Phosphatidylglycerol synthase (n-C14:0), encoded by fig|85698.283.peg.4072.
- Phosphatidylglycerophosphate (ditetradecanoyl, n-C14:0) + H2O -> Phosphate + Phosphatidylglycerol (ditetradecanoyl, n-C14:0) in the cytoplasm. Phosphatidylglycerol phosphate phosphatase (n-C14:0), encoded by fig|85698.283.peg.882.
- Glycerol 3-phosphate + Palmitoyl-ACP (n-C16:0ACP) -> 1-hexadecanoyl-sn-glycerol 3-phosphate + Acyl carrier protein in the cytoplasm. Glycerol-3-phosphate acyltransferase (C16:0) (EC 2.3.1.15), encoded by fig|85698.283.peg.4584.
- 1-hexadecanoyl-sn-glycerol 3-phosphate + Palmitoyl-ACP (n-C16:0ACP) -> 1,2-dihexadecanoyl-sn-glycerol 3-phosphate + Acyl carrier protein in the cytoplasm. 1-hexadecanoyl-sn-glycerol 3-phosphate O-acyltransferase (n-C16:0) (EC 2.3.1.51), encoded by fig|85698.283.peg.5462 or fig|85698.283.peg.5154.
- 1,2-dihexadecanoyl-sn-glycerol 3-phosphate + H+ + CTP -> Diphosphate + CDP-1,2-dihexadecanoylglycerol in the cytoplasm. CDP-diacylglycerol synthetase (n-C16:0) (EC 2.7.7.41), encoded by fig|85698.283.peg.2026.
- Glycerol 3-phosphate + CDP-1,2-dihexadecanoylglycerol -> H+ + Phosphatidylglycerophosphate (dihexadecanoyl, n-C16:0) + CMP in the cytoplasm. Phosphatidylglycerol synthase (n-C16:0) (EC 2.7.8.5), encoded by fig|85698.283.peg.4072.
- Phosphatidylglycerophosphate (dihexadecanoyl, n-C16:0) + H2O -> Phosphate + Phosphatidylglycerol (dihexadecanoyl, n-C16:0) in the cytoplasm. Phosphatidylglycerol phosphate phosphatase (n-C16:0) (EC 3.1.3.27), encoded by fig|85698.283.peg.882.
- L-Serine + CDP-1,2-dihexadecanoylglycerol -> H+ + Phosphatidylserine (dihexadecanoyl, n-C16:0) + CMP in the cytoplasm. Phosphatidylserine syntase (n-C16:0) (EC 2.7.8.8), encoded by fig|85698.283.peg.4763.
- H+ + Phosphatidylserine (dihexadecanoyl, n-C16:0) -> Phosphatidylethanolamine (dihexadecanoyl, n-C16:0) + CO2 in the cytoplasm. Phosphatidylserine decarboxylase (n-C16:0) (EC 4.1.1.65), encoded by fig|85698.283.peg.2321.
- Glycerol 3-phosphate + Cis-hexadec-9-enoyl-[acyl-carrier protein] (n-C16:1) -> 1-hexadec-9-enoyl-sn-glycerol 3-phosphate + Acyl carrier protein in the cytoplasm. Glycerol-3-phosphate acyltransferase (C16:1) (EC 2.3.1.15), encoded by fig|85698.283.peg.4584.
- Cis-hexadec-9-enoyl-[acyl-carrier protein] (n-C16:1) + 1-hexadec-9-enoyl-sn-glycerol 3-phosphate -> 1,2-dihexadec-9-enoyl-sn-glycerol 3-phosphate + Acyl carrier protein in the cytoplasm. 1-hexadec-7-enoyl-sn-glycerol 3-phosphate O-acyltransferase (n-C16:1) (EC 2.3.1.51), encoded by fig|85698.283.peg.5462 or fig|85698.283.peg.5154.
- H+ + CTP + 1,2-dihexadec-9-enoyl-sn-glycerol 3-phosphate -> CDP-1,2-dihexadec-9-enoylglycerol + Diphosphate in the cytoplasm. CDP-diacylglycerol synthetase (n-C16:1) (EC 2.7.7.41), encoded by fig|85698.283.peg.2026.
- CDP-1,2-dihexadec-9-enoylglycerol + L-Serine -> H+ + Phosphatidylserine (dihexadec-9-enoyl, n-C16:1) + CMP in the cytoplasm. Phosphatidylserine syntase (n-C16:1) (EC 2.7.8.8), encoded by fig|85698.283.peg.4763.
- H+ + Phosphatidylserine (dihexadec-9-enoyl, n-C16:1) -> Phosphatidylethanolamine (dihexadec-9enoyl, n-C16:1) + CO2 in the cytoplasm. Phosphatidylserine decarboxylase (n-C16:1) (EC 4.1.1.65), encoded by fig|85698.283.peg.2321.
- 2 S-Adenosyl-L-methionine + Phosphatidylethanolamine (dihexadec-9enoyl, n-C16:1) -> 2 H+ + Cyclopropane phosphatidylethanolamine (dihexadec-9,10-cyclo-anoyl, n-C16:0 cyclo) + 2 S-Adenosyl-L-homocysteine in the cytoplasm. Cyclopropane fatty acid synthase (Phosphatidylethanolamine, n-C16:0) (EC 2.1.1.79), encoded by fig|85698.283.peg.1343 or fig|85698.283.peg.4123 or fig|85698.283.peg.913.
- CDP-1,2-dihexadec-9-enoylglycerol + Glycerol 3-phosphate -> H+ + Phosphatidylglycerophosphate (dihexadec-9-enoyl, n-C16:1) + CMP in the cytoplasm. Phosphatidylglycerol synthase (n-C16:1) (EC 2.7.8.5), encoded by fig|85698.283.peg.4072.
- Phosphatidylglycerophosphate (dihexadec-9-enoyl, n-C16:1) + H2O -> Phosphatidylglycerol (dihexadec-9-enoyl, n-C16:1) + Phosphate in the cytoplasm. Phosphatidylglycerol phosphate phosphatase (n-C16:1) (EC 3.1.3.27), encoded by fig|85698.283.peg.882.
- Phosphatidylglycerol (dihexadec-9-enoyl, n-C16:1) + 2 S-Adenosyl-L-methionine -> 2 H+ + 2 S-Adenosyl-L-homocysteine + Cyclopropane phosphatidylglycerol (dihexadec-9,10-cyclo-anoyl, n-C16:0 cyclo) in the cytoplasm. Cyclopropane fatty acid synthase (Phosphatidylglycerol, n-C16:0) (EC 2.1.1.79), encoded by fig|85698.283.peg.1343 or fig|85698.283.peg.4123 or fig|85698.283.peg.913.
- Glycerol 3-phosphate + Dodecanoyl-ACP (n-C12:0ACP) -> 1-dodecanoyl-sn-glycerol 3-phosphate + Acyl carrier protein in the cytoplasm. Glycerol-3-phosphate acyltransferase (C12:0) (EC 2.3.1.15), encoded by fig|85698.283.peg.4584.
- Dodecanoyl-ACP (n-C12:0ACP) + 1-dodecanoyl-sn-glycerol 3-phosphate -> 1,2-didodecanoyl-sn-glycerol 3-phosphate + Acyl carrier protein in the cytoplasm. 1-tetradecanoyl-sn-glycerol 3-phosphate O-acyltransferase (n-C12:0) (EC 2.3.1.51), encoded by fig|85698.283.peg.5462 or fig|85698.283.peg.5154.
- H+ + CTP + 1,2-didodecanoyl-sn-glycerol 3-phosphate -> CDP-1,2-didodecanoylglycerol + Diphosphate in the cytoplasm. CDP-diacylglycerol synthetase (n-C12:0) (EC 2.7.7.41), encoded by fig|85698.283.peg.2026.
- CDP-1,2-didodecanoylglycerol + Glycerol 3-phosphate -> H+ + CMP + Phosphatidylglycerophosphate (didodecanoyl, n-C12:0) in the cytoplasm. Phosphatidylglycerol synthase (n-C12:0) (EC 2.7.8.5), encoded by fig|85698.283.peg.4072.
- H2O + Phosphatidylglycerophosphate (didodecanoyl, n-C12:0) -> Phosphate + Phosphatidylglycerol (didodecanoyl, n-C12:0) in the cytoplasm. Phosphatidylglycerol phosphate phosphatase (n-C14:0) (EC 3.1.3.27), encoded by fig|85698.283.peg.882.
- CDP-1,2-didodecanoylglycerol + L-Serine -> H+ + Phosphatidylserine (didodecanoyl, n-C12:0) + CMP in the cytoplasm. Phosphatidylserine syntase (n-C12:0) (EC 2.7.8.8), encoded by fig|85698.283.peg.4763.
- H+ + Phosphatidylserine (didodecanoyl, n-C12:0) -> Phosphatidylethanolamine (didodecanoyl, n-C12:0) + CO2 in the cytoplasm. Phosphatidylserine decarboxylase (n-C12:0) (EC 4.1.1.65), encoded by fig|85698.283.peg.2321.
- Glycerol 3-phosphate + Dodecanoly-phosphate (n-C12:0) -> H+ + Phosphate + 1-dodecanoyl-sn-glycerol 3-phosphate in the cytoplasm. Acyl-phosphate:glycerol-3-phosphate acyltransferase (C12:0), encoded by fig|85698.283.peg.2174.
- Glycerol 3-phosphate + Octadecanoyl-phosphate (n-C18:0) -> H+ + Phosphate + 1-octadecanoyl-sn-glycerol 3-phosphate in the cytoplasm. Acyl-phosphate:glycerol-3-phosphate acyltransferase (C18:0), encoded by fig|85698.283.peg.2174.
- Octadecanoyl-ACP (n-C18:0ACP) + 1-octadecanoyl-sn-glycerol 3-phosphate -> 1,2-dioctadecanoyl-sn-glycerol 3-phosphate + Acyl carrier protein in the cytoplasm. 1-octadecanoyl-sn-glycerol 3-phosphate O-acyltransferase (n-C18:0) (EC 2.3.1.51), encoded by fig|85698.283.peg.5462 or fig|85698.283.peg.5154.
- H+ + CTP + 1,2-dioctadecanoyl-sn-glycerol 3-phosphate -> CDP-1,2-dioctadecanoylglycerol + Diphosphate in the cytoplasm. CDP-diacylglycerol synthetase (n-C18:0) (EC 2.7.7.41), encoded by fig|85698.283.peg.2026.
- L-Serine + CDP-1,2-dioctadecanoylglycerol -> H+ + Phosphatidylserine (dioctadecanoyl, n-C18:0) + CMP in the cytoplasm. Phosphatidylserine syntase (n-C18:0) (EC 2.7.8.8), encoded by fig|85698.283.peg.4763.
- H+ + Phosphatidylserine (dioctadecanoyl, n-C18:0) -> Phosphatidylethanolamine (dioctadecanoyl, n-C18:0) + CO2 in the cytoplasm. Phosphatidylserine decarboxylase (n-C18:0) (EC 4.1.1.65), encoded by fig|85698.283.peg.2321.
- Glycerol 3-phosphate + Hexadecanoyl-phosphate (n-C16:1) -> H+ + Phosphate + 1-hexadec-9-enoyl-sn-glycerol 3-phosphate in the cytoplasm. Acyl-phosphate:glycerol-3-phosphate acyltransferase (C16:1), encoded by fig|85698.283.peg.2174.
- Glycerol 3-phosphate + Hexadecanoyl-phosphate (n-C16:0) -> H+ + 1-hexadecanoyl-sn-glycerol 3-phosphate + Phosphate in the cytoplasm. Acyl-phosphate:glycerol-3-phosphate acyltransferase (C16:0), encoded by fig|85698.283.peg.2174.
- Glycerol 3-phosphate + Octadecanoyl-phosphate (n-C18:1) -> 1-octadec-11-enoyl-sn-glycerol 3-phosphate + H+ + Phosphate in the cytoplasm. Acyl-phosphate:glycerol-3-phosphate acyltransferase (C18:1), encoded by fig|85698.283.peg.2174.
- Glycerol 3-phosphate + Tetradecanoyl-phosphate (n-C14:1) -> H+ + Phosphate + 1-tetradec-7-enoyl-sn-glycerol 3-phosphate in the cytoplasm. Acyl-phosphate:glycerol-3-phosphate acyltransferase (C14:1), encoded by fig|85698.283.peg.2174.
- Glycerol 3-phosphate + Tetradecanoyl-phosphate (n-C14:0) -> H+ + Phosphate + 1-tetradecanoyl-sn-glycerol 3-phosphate in the cytoplasm. Acyl-phosphate:glycerol-3-phosphate acyltransferase (C14:0), encoded by fig|85698.283.peg.2174.
- Glycerol 3-phosphate + Octadecanoyl-ACP (n-C18:0ACP) -> 1-octadecanoyl-sn-glycerol 3-phosphate + Acyl carrier protein in the cytoplasm. Glycerol-3-phosphate acyltransferase (C18:0) (EC 2.3.1.15), encoded by fig|85698.283.peg.2174.
- H2O + Sn-Glycero-3-phospho-1-inositol -> H+ + Glycerol 3-phosphate + Myo-Inositol in the cytoplasm. Glycerophosphodiester phosphodiesterase (Glycerophosphoinositol) (EC 3.1.4.44), encoded by fig|85698.283.peg.2188.
- H2O + Sn-Glycero-3-phosphocholine -> H+ + Choline + Glycerol 3-phosphate in the periplasm. Glycerophosphodiester phosphodiesterase (Glycerophosphocholine) (EC 3.1.4.46, 3.1.4.2), encoded by fig|85698.283.peg.2188.
- H2O + Glycerophosphoserine -> H+ + L-Serine + Glycerol 3-phosphate in the periplasm. Glycerophosphodiester phosphodiesterase (Glycerophosphoserine) (EC 3.1.4.46), encoded by fig|85698.283.peg.2188.
- Glycerophosphoglycerol + H2O -> H+ + Glycerol 3-phosphate + Glycerol in the cytoplasm. Glycerophosphodiester phosphodiesterase (Glycerophosphoglycerol) (EC 3.1.4.46), encoded by fig|85698.283.peg.2188.
- H2O + 2-Acyl-sn-glycero-3-phosphoethanolamine (n-C18:0) -> H+ + Octadecanoate (n-C18:0) + Sn-Glycero-3-phosphoethanolamine in the cytoplasm. Lysophospholipase L2 (2-acylglycerophosphoethanolamine, n-C18:0) (EC 3.1.1.5), encoded by fig|85698.283.peg.5611.
- Sn-Glycero-3-phosphoethanolamine + H2O -> H+ + Glycerol 3-phosphate + Ethanolamine in the cytoplasm. Glycerophosphodiester phosphodiesterase (Glycerophosphoethanolamine) (EC 3.1.4.46, 3.1.4.2), encoded by fig|85698.283.peg.2188.
- Octadecanoate (n-C18:0) + 2-Acyl-sn-glycero-3-phosphoglycerol (n-C18:0) + ATP -> Diphosphate + Phosphatidylglycerol (dioctadecanoyl, n-C18:0) + AMP in the cytoplasm. 2-acyl-glycerophospho-glycerol acyltransferase (n-C18:0), encoded by fig|85698.283.peg.5482.
- Octadecanoate (n-C18:0) + ATP + 2-Acyl-sn-glycero-3-phosphoethanolamine (n-C18:0) -> Diphosphate + Phosphatidylethanolamine (dioctadecanoyl, n-C18:0) + AMP in the cytoplasm. 2-acyl-glycerophospho-ethanolamine acyltransferase (n-C18:0) (EC 2.3.1.40), encoded by fig|85698.283.peg.5210 or fig|85698.283.peg.3841 or fig|85698.283.peg.4100 or fig|85698.283.peg.2879 or fig|85698.283.peg.1337 or fig|85698.283.peg.5482.
- Applipoprotein + Phosphatidylethanolamine (dihexadecanoyl, n-C16:0) -> Lipoprotein + 2-Acyl-sn-glycero-3-phosphoethanolamine (n-C16:0) in the periplasm. Apolipoprotein N-acyltransferase (phosphatidylethanolamine, periplasm), encoded by fig|85698.283.peg.1220.
- H2O + Phosphatidylglycerophosphate (ditetradecanoyl, n-C14:0) -> Phosphatidylglycerol (ditetradecanoyl, n-C14:0) + Phosphate in the periplasm. Phosphatidylglycerol phosphate phosphatase (periplasm, n-C14:0), encoded by fig|85698.283.peg.882.
- 2 Phosphatidylglycerol (ditetradecanoyl, n-C14:0) <-> Cardiolipin (tetratetradecanoyl, n-C14:0) + Glycerol in the periplasm. Cardiolipin synthase (periplasmic, n-C14:0), encoded by fig|85698.283.peg.3701 or fig|85698.283.peg.150 or fig|85698.283.peg.3996.
- 2 Phosphatidylglycerol (dioctadec-11-enoyl, n-C18:1) <-> Glycerol + Cardiolipin (tetraoctadec-11-enoyl, n-C18:1) in the periplasm. Cardiolipin synthase (periplasmic, n-C18:1), encoded by fig|85698.283.peg.3701 or fig|85698.283.peg.3996.
- 2 Phosphatidylglycerol (ditetradec-7-enoyl, n-C14:1) <-> Cardiolipin (tetratetradec-7-enoyl, n-C14:1) + Glycerol in the periplasm. Cardiolipin synthase (periplasmic, n-C14:1), encoded by fig|85698.283.peg.3701 or fig|85698.283.peg.150 or fig|85698.283.peg.3996.
- 2 Phosphatidylglycerol (dihexadec-9-enoyl, n-C16:1) <-> Glycerol + Cardiolipin (tetrahexadec-9-enoyl, n-C16:1) in the periplasm. Cardiolipin synthase (periplasmic, n-C16:1), no gene assigned.
- H2O + Cardiolipin (tetrahexadec-9-enoyl, n-C16:1) -> H+ + 1,2-dihexadec-9-enoyl-sn-glycerol 3-phosphate + Phosphatidylglycerol (dihexadec-9-enoyl, n-C16:1) in the periplasm. Cardiolipin hydrolase (periplasm, n-C16:1), no gene assigned.
- 2 Phosphatidylglycerol (dihexadecanoyl, n-C16:0) <-> Glycerol + Cardiolipin (tetrahexadecanoyl, n-C16:0) in the periplasm. Cardiolipin synthase (periplasmic, n-C16:0), encoded by fig|85698.283.peg.3701.
- 2 Phosphatidylglycerol (didodecanoyl, n-C12:0) <-> Cardiolipin (tetradodecanoyl, n-C12:0) + Glycerol in the periplasm. Cardiolipin synthase (periplasmic, n-C12:0), encoded by fig|85698.283.peg.3701.
- 2 Phosphatidylglycerol (dioctadecanoyl, n-C18:0) <-> Glycerol + Cardiolipin (tetraoctadecanoyl, n-C18:0) in the periplasm. Cardiolipin synthase (periplasmic, n-C18:0), encoded by fig|85698.283.peg.3701.
- H2O + Phosphatidylglycerophosphate (ditetradec-7-enoyl, n-C14:1) -> Phosphatidylglycerol (ditetradec-7-enoyl, n-C14:1) + Phosphate in the periplasm. Phosphatidylglycerol phosphate phosphatase (periplasm, n-C14:1), encoded by fig|85698.283.peg.882.
- H2O + Phosphatidylglycerol (ditetradec-7-enoyl, n-C14:1) -> H+ + Tetradecenoate (n-C14:1) + 1-Acyl-sn-glycero-3-phosphoglycerol (n-C14:1) in the periplasm. Phospholipase A2 (phosphatidylglycerol, n-C14:1) (periplasm), encoded by fig|85698.283.peg.4046.
- H2O + 1-Acyl-sn-glycero-3-phosphoglycerol (n-C14:1) -> H+ + Tetradecenoate (n-C14:1) + Glycerophosphoglycerol in the periplasm. Lysophospholipase L1 (2-acylglycerophosphoglycerol, n-C14:1) (periplasm), encoded by fig|85698.283.peg.2191.